One subsystem of Path2Models BMID000000140206, a genome-scale metabolic model of Cytophaga hutchinsonii (strain ATCC 33406 / NCIMB 9469): 15 reactions and 20 genes.
The model assigns no subsystems; reactions are grouped by the KEGG pathway of their KEGG reaction, so a group may be only a fragment of its pathway. Arrows are two-way because the pipeline did not curate directions.

- 2-oxoglutarate + L-tyrosine zwitterion <=> 3-(4-hydroxyphenyl)pyruvate + L-glutamate in the intracellular. L-tyrosine:2-oxoglutarate aminotransferase (EC 2.6.1.1, 2.6.1.5, 2.6.1.57, 2.6.1.9), encoded by CHU_0784 or CHU_1269 or MetaCyc_GJ83_716_MONOMER.
- H(+) + H2O + dioxygen + L-tyrosine zwitterion <=> H(+) + NH4(+) + 3-(4-hydroxyphenyl)pyruvate + hydrogen peroxide in the intracellular. L-Tyrosine:oxygen oxidoreductase (deaminating) (EC 1.4.3.2), encoded by CHU_0784 or CHU_1269.
- pyruvate + L-tyrosine zwitterion <=> 3-(4-hydroxyphenyl)pyruvate + L-alanine zwitterion in the intracellular. L-tyrosine:pyruvate aminotransferase (EC 2.6.1.58), encoded by CHU_0784 or CHU_1269.
- H(+) + H2O + dioxygen + noradrenaline <=> H(+) + NH4(+) + 3,4-dihydroxymandelaldehyde + hydrogen peroxide in the intracellular. 4-[(1R)-2-Amino-1-hydroxyethyl]-1,2-benzenediol:oxygen oxidoreductase(deaminating)(flavin-containing) (EC 1.4.3.4), encoded by MetaCyc_GJ83_995_MONOMER.
- 3,4-dihydroxyphenylethyleneglycol + NAD(+) <=> H(+) + NADH(2-) + 3,4-dihydroxymandelaldehyde in the intracellular. 3,4-dihydroxyphenylethyleneglycol:NAD+ oxidoreductase (EC 1.1.1.1), encoded by CHU_1246 or MetaCyc_GJ83_1244_MONOMER.
- H(+) + H(+) + NADH(2-) + 3,4-dihydroxymandelate <=> 3,4-dihydroxymandelaldehyde + H2O + NAD(+) in the intracellular. 3,4-Dihydroxymandelaldehyde:NAD+ oxidoreductase (EC 1.2.1.3, 1.2.1.5), encoded by MetaCyc_GJ83_54_MONOMER.
- H2O + R-adrenaline + dioxygen <=> 3,4-dihydroxymandelaldehyde + hydrogen peroxide + methylammonium in the intracellular. 4-[(1R)-1-Hydroxy-2-(methylamino)ethyl]-1,2-benzenediol:oxygen oxidoreductase(deaminating)(flavin-containing) (EC 1.4.3.4), encoded by MetaCyc_GJ83_995_MONOMER.
- H(+) + H2O + dioxygen + Metanephrine <=> H(+) + 3-methoxy-4-hydroxyphenylglycolaldehyde + hydrogen peroxide + methylammonium in the intracellular. L-Metanephrine:oxygen oxidoreductase (deaminating) (flavin-containing) (EC 1.4.3.4), encoded by MetaCyc_GJ83_995_MONOMER.
- 2 H(+) + NADH(2-) + vanillylmandelate <=> 3-methoxy-4-hydroxyphenylglycolaldehyde + H2O + NAD(+) in the intracellular. 3-Methoxy-4-hydroxyphenylglycolaldehyde:NAD+ oxidoreductase (EC 1.2.1.3, 1.2.1.5), encoded by MetaCyc_GJ83_54_MONOMER.
- H2O + dioxygen + L-Normetanephrine <=> NH4(+) + 3-methoxy-4-hydroxyphenylglycolaldehyde + hydrogen peroxide in the intracellular. L-Normetanephrine:oxygen oxidoreductase (deaminating) (copper-containing) (EC 1.4.3.4), encoded by MetaCyc_GJ83_995_MONOMER.
- H2O + dopamine + dioxygen <=> 3,4-dihydroxyphenylacetaldehyde + NH4(+) + hydrogen peroxide in the intracellular. 4-(2-Aminoethyl)-1,2-benzenediol:oxygen oxidoreductase(deaminating)(flavin-containing) (EC 1.4.3.21, 1.4.3.4, 1.4.3.6, 1.4.9.2), encoded by MetaCyc_GJ83_995_MONOMER.
- 2 H(+) + NADH(2-) + (3,4-dihydroxyphenyl)acetate <=> 3,4-dihydroxyphenylacetaldehyde + H2O + NAD(+) in the intracellular. 3,4-Dihydroxyphenylacetaldehyde:NAD+ oxidoreductase (EC 1.2.1.29, 1.2.1.3, 1.2.1.5), encoded by MetaCyc_GJ83_54_MONOMER.
- H(+) + NADH(2-) + (4-hydroxyphenyl)acetaldehyde <=> 2-(4-hydroxyphenyl)ethanol + NAD(+) in the intracellular. 4-Hydroxyphenylethanol:NAD+ oxidoreductase (EC 1.1.1.1, 1.1.1.90), encoded by MetaCyc_GJ83_1244_MONOMER.
- H(+) + CoA + p-Hydroxyphenylacetylglycine <=> glycine + 4-Hydroxyphenylacetyl-CoA in the intracellular. R04777 (EC 2.3.1.-), encoded by CHU_2452.
- H(+) + S-adenosyl-L-homocysteine + Hordenine <=> S-adenosyl-L-methionine + N-methyltyraminium in the intracellular. R03943 (EC 2.1.1.-), encoded by CHU_0062 or CHU_0146 or CHU_0374 or CHU_0756 or CHU_0963 or CHU_1226 or CHU_1468 or CHU_1514 or CHU_1562 or CHU_3031 or CHU_3050 or CHU_3295.

Subsystem: Tyrosine metabolism